One subsystem of Model Exported from COBRA Toolbox (emilpaulitz/PCM), a genome-scale metabolic model of an organism or community that the file does not name: 3 reactions and 18 genes.

reaction | equation | compartment | EC | gene rule | PMID
tetrahydrogeranylgeranyl-diphosphate:NADP+ oxidoreductase | NADPH + H+, proton + Dihydrogeranylgeranyl diphosphate => NADP+ + Tetrahydrogeranylgeranyl diphosphate | chloroplast | 1.3.1.- | lcl_NW_015788831.1_prot_XP_016484395.1_712 or lcl_NW_015792667.1_prot_XP_016513490.1_2527 or lcl_NW_015792667.1_prot_XP_016513496.1_2526 or lcl_NW_015792667.1_prot_XP_016513506.1_2528 or lcl_NW_015797144.1_prot_XP_016453655.1_4736 or lcl_NW_015802685.1_prot_XP_016480586.1_7163 or lcl_NW_015824779.1_prot_XP_016502073.1_15751 or lcl_NW_015889332.1_prot_XP_016444017.1_39123 or lcl_NW_015889332.1_prot_XP_016444018.1_39124 or lcl_NW_015889332.1_prot_XP_016444019.1_39125 or lcl_NW_015890459.1_prot_XP_016445168.1_40152 or lcl_NW_015907422.1_prot_XP_016457557.1_51269 or lcl_NW_015909533.1_prot_XP_016459713.1_53213 or lcl_NW_015914350.1_prot_XP_016464350.1_57398 or lcl_NW_015923259.1_prot_XP_016471911.1_64199 or lcl_NW_015929779.1_prot_XP_016477011.1_68789 or lcl_NW_015929779.1_prot_XP_016477012.1_68790 or lcl_NW_015948811.1_prot_XP_016489977.1_80446 | -
phytyl-diphosphate:NADP+ oxidoreductase | NADPH + Tetrahydrogeranylgeranyl diphosphate => NADP+ + 2 H+, proton + [PR010401] Phytyl_diphosphate | chloroplast | 1.3.1.- | lcl_NW_015788831.1_prot_XP_016484395.1_712 or lcl_NW_015792667.1_prot_XP_016513490.1_2527 or lcl_NW_015792667.1_prot_XP_016513496.1_2526 or lcl_NW_015792667.1_prot_XP_016513506.1_2528 or lcl_NW_015797144.1_prot_XP_016453655.1_4736 or lcl_NW_015802685.1_prot_XP_016480586.1_7163 or lcl_NW_015824779.1_prot_XP_016502073.1_15751 or lcl_NW_015889332.1_prot_XP_016444017.1_39123 or lcl_NW_015889332.1_prot_XP_016444018.1_39124 or lcl_NW_015889332.1_prot_XP_016444019.1_39125 or lcl_NW_015890459.1_prot_XP_016445168.1_40152 or lcl_NW_015907422.1_prot_XP_016457557.1_51269 or lcl_NW_015909533.1_prot_XP_016459713.1_53213 or lcl_NW_015914350.1_prot_XP_016464350.1_57398 or lcl_NW_015923259.1_prot_XP_016471911.1_64199 or lcl_NW_015929779.1_prot_XP_016477011.1_68789 or lcl_NW_015929779.1_prot_XP_016477012.1_68790 or lcl_NW_015948811.1_prot_XP_016489977.1_80446 | -
dihydrogeranylgeranyl-diphosphate:NADP+ oxidoreductase | NADPH + 4 H+, proton + Geranylgeranyl_diphosphate => NADP+ + Dihydrogeranylgeranyl diphosphate | chloroplast | 1.3.1.- | lcl_NW_015788831.1_prot_XP_016484395.1_712 or lcl_NW_015792667.1_prot_XP_016513490.1_2527 or lcl_NW_015792667.1_prot_XP_016513496.1_2526 or lcl_NW_015792667.1_prot_XP_016513506.1_2528 or lcl_NW_015797144.1_prot_XP_016453655.1_4736 or lcl_NW_015802685.1_prot_XP_016480586.1_7163 or lcl_NW_015824779.1_prot_XP_016502073.1_15751 or lcl_NW_015889332.1_prot_XP_016444017.1_39123 or lcl_NW_015889332.1_prot_XP_016444018.1_39124 or lcl_NW_015889332.1_prot_XP_016444019.1_39125 or lcl_NW_015890459.1_prot_XP_016445168.1_40152 or lcl_NW_015907422.1_prot_XP_016457557.1_51269 or lcl_NW_015909533.1_prot_XP_016459713.1_53213 or lcl_NW_015914350.1_prot_XP_016464350.1_57398 or lcl_NW_015923259.1_prot_XP_016471911.1_64199 or lcl_NW_015929779.1_prot_XP_016477011.1_68789 or lcl_NW_015929779.1_prot_XP_016477012.1_68790 or lcl_NW_015948811.1_prot_XP_016489977.1_80446 | -

Subsystem: MetaCyc:phytyl diphosphate biosynthesis